AGORA2 Jonquetella anthropi E3 33 E1, a genome-scale metabolic model of Jonquetella anthropi E3 33 E1: subsystems with one or two reactions
Reactions are grouped by the subsystem they have in other AGORA2 strains.

Aminobenzoate degradation
- 4-nitrophenyl phosphate(2-) + Water => proton + hydrogenphosphate + 4-Hydroxynitrobenzene, p-Nitrophenol in the cytoplasm. 4-Nitrophenyl phosphate phosphohydrolase (EC 3.1.3.1, 3.1.3.2, 3.1.3.41), encoded by GCWU000246_RS02015.
- Benzamide + Water => benzoate + Ammonium in the cytoplasm. Acylamide aminohydrolase (EC 3.5.1.4), encoded by GCWU000246_RS01720.

Pentose and glucuronate interconversions
- D-ribulose 5-phosphate(2-) <=> D-Arabinose 5-phosphate in the cytoplasm. arabinose-5-phosphate isomerase (EC 5.3.1.13), encoded by GCWU000246_RS04655.

Tryptophan metabolism
- 2 Acetyl-CoA <=> Acetoacetyl-CoA + Coenzyme A in the cytoplasm. Acetyl Coenzyme A C-Acetyltransferase (EC 2.3.1.9), encoded by GCWU000246_RS08135 or GCWU000246_RS08135.

Drug metabolism
- O2 [periplasm] + R788 (Fostamatinib) [periplasm] => Carbon dioxide [periplasm] + proton [cytoplasm] + hydrogenphosphate [cytoplasm] + R406 [periplasm]. Glycerone Phosphate Phosphohydrolase (Fostamatinib), periplasmatic, no gene assigned.

Biotin metabolism
- 8-Amino-7-oxononanoate + S-Adenosyl-L-methionine <=> S-Adenosyl-4-methylthio-2-oxobutanoate + 7,8-Diaminononanoate in the cytoplasm. adenosylmethionine-8-amino-7-oxononanoate transaminase (EC 2.6.1.62), encoded by GCWU000246_RS08110.
- Holocarboxylase (biotin covalent bound to Lys residue of apoC) + ATP + Bicarbonate => ADP + Carboxybiotin-carboxyl-carrier protein + proton + hydrogenphosphate in the cytoplasm. biotin-carboxyl-carrier-protein:carbon-dioxide ligase (ADP-forming), encoded by unknown genes and GCWU000246_RS00410 and unknown gene.

Respiration
- ADP [cytoplasm] + 4 proton [periplasm] + hydrogenphosphate [cytoplasm] => ATP [cytoplasm] + Water [cytoplasm] + 3 proton [cytoplasm]. ATP synthase (four protons for one ATP), periplasmatic, no gene assigned.

Transport, extracellular
- Benzamide [extracellular] <=> Benzamide [periplasm]. Benzamide diffusion extracellular to periplasm, no gene assigned.

Benzoate degradation
- 2-Carboxy-2,5-dihydro-5-oxofuran-2-acetate + proton => 5-Oxo-4,5-dihydrofuran-2-acetate + Carbon dioxide in the cytoplasm. 4-carboxymuconolactone decarboxylase (EC 4.1.1.44), encoded by GCWU000246_RS04940.

Nucleotide sugar metabolism
- dTTP + D-Glucose 1-phosphate + proton => dTDP-glucose(2-) + Diphosphate in the cytoplasm. Glucose-1-Phosphate Thymidylyltransferase (EC 2.7.7.24), no gene assigned.
- dTDP-glucose(2-) => dTDP-4-dehydro-6-deoxy-alpha-D-glucose(2-) + Water in the cytoplasm. DTDPglucose 4, 6-Dehydratase (EC 4.2.1.46), no gene assigned.

Urea cycle
- L-Glutamate 5-semialdehyde => 1-Pyrroline-5-carboxylate + Water + proton in the cytoplasm. L-Glutamate 5-Semialdehyde Dehydratase (Spontaneous), no gene assigned.
- Carbamoyl phosphate + Ornithine <=> L-citrulline + proton + hydrogenphosphate in the cytoplasm. ornithine carbamoyltransferase (EC 2.1.3.3), encoded by GCWU000246_RS01970.

Galactose metabolism
- D-Glucose 1-phosphate + proton + UTP <=> Diphosphate + UDPglucose in the cytoplasm. UTP-Glucose-1-Phosphate Uridylyltransferase (EC 2.7.7.9), no gene assigned.

tRNA Charging
- ATP + L-glutamate + tRNA (Glu) => AMP + L-Glutamyl-tRNA(Glu) + Diphosphate in the cytoplasm. Glutamyl-tRNA synthetase (EC 6.1.1.17), encoded by GCWU000246_RS03470.

Miscellaneous
- Carbon dioxide + Water <=> proton + Bicarbonate in the cytoplasm. Carboxylic Acid Dissociation (EC 4.2.1.1), no gene assigned.

Biosynthesis of siderophore group nonribosomal peptides
- Water + Isochorismate => 2,3-Dihydro-2,3-dihydroxybenzoate + Pyruvate in the cytoplasm. isochorismatase (EC 3.3.2.1), encoded by GCWU000246_RS04290.

Inositol phosphate metabolism
- myo-inositol + Nicotinamide adenine dinucleotide => 2-Inosose + proton + Nicotinamide adenine dinucleotide - reduced in the cytoplasm. inositol 2 dehydrogenase (EC 1.1.1.18), encoded by GCWU000246_RS07875.

Unassigned
- proton + Oxaloacetate => Carbon dioxide + Pyruvate in the cytoplasm. Oxaloacetate Decarboxylase (EC 1.1.1.38, 1.1.1.40, 4.1.1.-, 4.1.1.3), encoded by GCWU000246_RS03970 or GCWU000246_RS00950 or GCWU000246_RS03975.
- ATP + D-glycerate => 3-Phospho-D-glycerate + ADP + proton in the cytoplasm. ATP:(R)-Glycerate 3-Phosphotransferase Ec:2.7.1.31, encoded by GCWU000246_RS04450.

Oxidative phosphorylation
- Water + Diphosphate => proton + 2 hydrogenphosphate in the cytoplasm. Inorganic Diphosphatase (EC 3.6.1.1), no gene assigned.

Lipoate metabolism
- ATP + Lipoate <=> lipoyl-AMP(1-) + Diphosphate in the cytoplasm. RE1944 (EC 2.3.1.65), encoded by GCWU000246_RS05165.

Selenoamino acid metabolism
- ATP + Water + Selenide => AMP + hydrogenphosphate + Selenophosphate in the cytoplasm. Selenophosphate Synthase (EC 2.7.9.3), encoded by GCWU000246_RS05755.

Naphthalene degradation
- Naphthyl-2-methyl-succinic acid + Succinyl-CoA <=> Naphthyl-2-methyl-succinyl-CoA + Succinate in the cytoplasm. Acetyl-CoA:acetoacetyl-CoA transferase, alpha subunit (EC 2.8.3.8) (EC 2.8.3.-), encoded by GCWU000246_RS08125 and unknown gene.

ROS detoxification
- Hydrogen peroxide + Reduced thioredoxin => 2 Water + Oxidized thioredoxin in the cytoplasm. hydrogen peroxide reductase (thioredoxin) (EC 1.11.1.7), encoded by GCWU000246_RS07040 or GCWU000246_RS05030.

Others
- Water + Peptide-L-methionine + Oxidized thioredoxin <=> Peptide-L-methionine (R)-S-oxide + Reduced thioredoxin in the cytoplasm. Peptide-methionine thioredoxin-disulfide S-oxidoreductase, encoded by GCWU000246_RS00885.

Sulfur metabolism
- proton + Nicotinamide adenine dinucleotide phosphate - reduced + Oxidized thioredoxin <=> Nicotinamide adenine dinucleotide phosphate + Reduced thioredoxin in the cytoplasm. Thioredoxin reductase (EC 1.8.1.9), encoded by GCWU000246_RS06880 or GCWU000246_RS06065.

Glyoxylate and dicarboxylate metabolism
- 2-Hydroxy-3-oxopropanoate + proton + Nicotinamide adenine dinucleotide - reduced => D-glycerate + Nicotinamide adenine dinucleotide in the cytoplasm. tartronate semialdehyde reductase irreversible, encoded by GCWU000246_RS06080.
- 2-Hydroxy-3-oxopropanoate + proton + Nicotinamide adenine dinucleotide phosphate - reduced <=> D-glycerate + Nicotinamide adenine dinucleotide phosphate in the cytoplasm. tartronate semialdehyde reductase, NADP (EC 1.1.1.60), encoded by GCWU000246_RS06080.